Selenocompound metabolism in an organism or community that the file does not name
Subsystem of 699034.5.PATRIC.KEGGprot.bhi (csbl/cdifficile_diet_interactions), a genome-scale metabolic model of an organism or community that the file does not name. It holds 8 reactions and 27 genes.
The model file names no subsystems; reactions are grouped by the subsystem or pathway that their identifiers have in BiGG, VMH, KEGG or MetaCyc, so a group may be only a fragment of its pathway.
Gene identifiers with a prefix, such as cace:CACET_c13400, appear to be sequence matches in KEGG and can belong to other species.

1. ATP:selenate adenylyltransferase, EC 2.7.7.4
   Selenate + ATP ⇌ PPi + Adenylylselenate  (cytosol)
   Genes: cace:CACET_c13400 or ebi:EbC_35320 or dvn:HQ394_03370 or siw:GH266_22410 or azz:DEW08_13305 or age:AA314_06455

2. Hydrogen selenide:NADP+ oxidoreductase, EC 1.8.1.-, 1.8.1.9
   Selenite + 3 NADPH + 4 H+ ⇌ Selenide + 3 H2O + 3 NADP  (cytosol)
   Genes: mcht:MCHIJ_41150 or cdf:CD630_23560 or pdc:CDIF630_01876 or mkr:MKOR_10210 or cdf:CD630_21170 or chy:CHY_0560

3. Selenide,Water Dikinase, EC 2.7.9.3
   H2O + ATP + Selenide ⇌ Phosphate + AMP + H+ + Selenophosphate  (cytosol)
   Genes: cdc:CD196_2341

4. Selenocysteine synthase, EC 2.9.1.1
   Selenophosphate + L-Seryl-tRNA(Sec) ⇌ L-Selenocysteinyl-tRNA(Sec) + Phosphate + 2 H+  (cytosol)
   Genes: cdc:CD196_3455 or cdc:CD196_2340

5. methaneselenol:NADP+ oxidoreductase, EC 1.8.1.9
   Methylselenic acid + 2 NADPH + 3 H+ ⇌ Methaneselenol + 2 H2O + 2 NADP  (cytosol)
   Genes: mcht:MCHIJ_41150 or cdf:CD630_23560 or pdc:CDIF630_01876 or mkr:MKOR_10210 or cdf:CD630_21170 or chy:CHY_0560

6. Selenomethionine methanethiol-lyase (deaminating), EC 4.4.1.1, 4.4.1.11
   Selenomethionine + H2O ⇌ Methaneselenol + NH3 + 2-Oxobutyrate  (cytosol)
   Genes: cdc:CD196_3369 or cdf:CD630_35770 or cbi:CLJ_B0032

7. Selenocystathionine L-homocysteine-lyase (deaminating), EC 4.4.1.8
   Selenocystathionine + H2O ⇌ NH3 + Pyruvate + Selenohomocysteine  (cytosol)
   Genes: cdc:CD196_2575 or cdc:CD196_3217 or fpe:Ferpe_0257 or cdc:CD196_2330 or cdc:CD196_2817 or cdc:CD196_1806 or cdc:CD196_2537

8. 5-methyltetrahydropteroyltri-L-glutamate:L-selenohomocysteine Se-methyltransferase, EC 2.1.1.13, 2.1.1.14
   5-Methyltetrahydropteroyltri-L-glutamate + Selenohomocysteine ⇌ Tetrahydropteroyltri-L-glutamate + Selenomethionine  (cytosol)
   Genes: eel:EUBELI_01383 or cdc:CD196_3388